Organism: Methylobacterium radiotolerans
Category: Metabolite Pathway / Metabolic
Propagated by homology from SMP0002076

Description
Most bacteria, including Escherichia coli, are composed of murein which protects and stabilizes the cell wall. Over half of the murein is broken down by Escherichia coli and recycled for the next generation. The main muropeptide is GlcNAc-anhydro-N-acetylmuramic acid (anhMurNAc)-l-Ala-γ-d-Glu-meso-Dap-d-Ala which enters the cytoplasm by AmpG protein. The peptide is then released from the muropeptide. 1,6-Anhydro-N-acetylmuramic acid (anhMurNAc) is recycled by its conversion to N-acetylglucosamine-phosphate (GlcNAc-P). The sugar is phosphorylated by anhydro-N-acetylmuramic acid kinase (AnmK) to produce MurNAc-P. Etherase cleaves MurNAc-P to produce N-acetyl-D-glucosamine 6-phosphate. The product can undergo further degradation or be recycled into peptidoglycan monomers. The pathway's final product is a peptidoglycan biosynthesis precursor, UDP-N-acetyl-α-D-muramate. The enzyme muropeptide ligase (mpl), attaches the recovered Ala-Glu-DAP tripeptide to the precursor UDP-N-acetyl-α-D-muramate to return to the peptide to the peptidoglycan biosynthetic pathway to synthesize the cell wall.

Pathway: 1,6-Anhydro-N-acetylmuramic Acid Recycling (SMP0694445)